AGORA2 Capnocytophaga sp oral taxon 338 str F0234: Aminosugar metabolism
Organism: Capnocytophaga sp oral taxon 338 str F0234
7 reactions and 7 genes.

- N,N-diacetylchitobiose + H2O ⇌ 2 N-acetyl-D-glucosamine in the cytosol. Hexosaminidase (EC 3.2.1.52), encoded by HMPREF9071_RS05085. MetaNetX MNXR5635.
- D-Fructose 6-phosphate + L-glutamine → D-Glucosamine 6-phosphate + L-glutamate in the cytosol. Glutamine-Fructose-6-Phosphate Transaminase (EC 2.6.1.16), encoded by HMPREF9071_RS02520. MetaNetX MNXR100107.
- N-Acetyl-D-glucosamine 1-phosphate + H+ + UTP → Diphosphate + UDP-N-acetyl-alpha-D-glucosamine(2-) in the cytosol. UDP-N-Acetylglucosamine Diphosphorylase (EC 2.7.7.23), no gene assigned. MetaNetX MNXR105033.
- UDP-N-acetyl-alpha-D-glucosamine(2-) ⇌ UDP-N-acetyl-D-galactosamine(2-) in the cytosol. UDP-N-Acetylglucosamine 4-Epimerase (EC 5.1.3.7), encoded by HMPREF9071_RS07015 or HMPREF9071_RS05635. MetaNetX MNXR55978.
- (R)-3-Hydroxytetradecanoyl-[acyl-carrier protein] + UDP-N-acetyl-alpha-D-glucosamine(2-) ⇌ acyl carrier protein + UDP-3-O-(3-hydroxytetradecanoyl)-N-acetylglucosamine in the cytosol. UDP-N-acetylglucosamine acyltransferase (EC 2.3.1.129), encoded by HMPREF9071_RS04430. MetaNetX MNXR38095.
- Phosphoenolpyruvate + UDP-N-acetyl-alpha-D-glucosamine(2-) ⇌ phosphate + UDP-N-acetyl-3-O-(1-carboxyvinyl)-D-glucosamine in the cytosol. UDP-N-acetylglucosamine 1-carboxyvinyltransferase (EC 2.5.1.7), encoded by HMPREF9071_RS10340. MetaNetX MNXR55980.
- UDP-D-galactose(2-) → UDP-D-galacto-1,4-furanose in the cytosol. UDPgalactopyranose mutase (EC 5.4.99.9), encoded by HMPREF9071_RS05630. MetaNetX MNXR55999.

Genes: HMPREF9071_RS05085, HMPREF9071_RS02520, HMPREF9071_RS07015, HMPREF9071_RS05635, HMPREF9071_RS04430, HMPREF9071_RS10340, HMPREF9071_RS05630